Path2Models BMID000000141016: Selenocompound metabolism
Organism: Thermodesulfobacterium sp. (strain OPB45)
6 reactions and 7 genes.
The model assigns no subsystems; reactions are grouped by the KEGG pathway of their KEGG reaction, so a group may be only a fragment of its pathway. Arrows are two-way because the pipeline did not curate directions.

1. Hydrogen selenide:NADP+ oxidoreductase (MNXR15372_i), EC 1.8.1.2, 1.8.1.9
   2 H(+) + 3 H2O + 3 NADP(+) + hydrogen selenide ⇌ 5 H(+) + selenous acid + 3 NADPH  (intracellular)
   Genes: TOPB45_0392 or TOPB45_1610 or TOPB45_1617

2. ATP:selenide, water phosphotransferase (MNXR4805_i), EC 2.7.9.3
   H2O + ATP + hydrogen selenide ⇌ H(+) + selenophosphate + AMP + phosphate  (intracellular)
   Genes: TOPB45_1445

3. selenophosphate:L-seryl-tRNASec selenium transferase (MNXR55909_i), EC 2.9.1.1
   H(+) + phosphate + L-selenocysteinyl-tRNA(Sec) ⇌ selenophosphate + L-seryl-tRNA(Sec)  (intracellular)
   Genes: TOPB45_1560

4. ATP:selenate adenylyltransferase (MNXR55908_i), EC 2.7.7.4
   2 H(+) + selenic acid + ATP ⇌ 2 H(+) + diphosphate(3-) + adenosine 5'-phosphoselenate  (intracellular)
   Genes: TOPB45_0179

5. Selenomethionine:tRNAMet ligase (AMP-forming) (MNXR59708_i), EC 6.1.1.10
   diphosphate(3-) + AMP + Sem-tRNA(Met) ⇌ L-selenomethionine + ATP + tRNA(Met)  (intracellular)
   Genes: TOPB45_1186

6. methaneselenol:NADP+ oxidoreductase (MNXR61128_i), EC 1.8.1.9
   2 H2O + 2 NADP(+) + methylselenol ⇌ 2 H(+) + Methylselenic acid + 2 NADPH  (intracellular)
   Genes: TOPB45_0392 or TOPB45_1610 or TOPB45_1617

Genes: TOPB45_0392, TOPB45_1610, TOPB45_1617, TOPB45_1445, TOPB45_1186, TOPB45_0179, TOPB45_1560